AGORA 1.03 Ruminococcus bromii L2-63: Sulfur metabolism
Organism: Ruminococcus bromii L2-63
3 reactions and 6 genes.

1. AMP,sulfite:(FAD) oxidoreductase (AMPSO3OX)
   AMP + FAD + 2 H+ + Sulfite <=> 5-adenylyl sulfate(2-) + FADH2  (cytosol)
   Genes: 657321.5.peg.2090 and 657321.5.peg.2091

2. Sulfate adenyltransferase (SADT2), EC 2.7.7.4
   ATP + GTP + H2O + sulfate => 5-adenylyl sulfate(2-) + GDP + phosphate + Diphosphate  (cytosol)
   Genes: 657321.5.peg.2092 and 657321.5.peg.2093

3. Thioredoxin reductase (EC 1.8.1.9) (TRDRr)
   H+ + NADPH + Oxidized thioredoxin <=> NADP+ + Reduced thioredoxin  (cytosol)
   Genes: 657321.5.peg.1858 or 657321.5.peg.2089

Genes: 657321.5.peg.2090, 657321.5.peg.2091, 657321.5.peg.2092, 657321.5.peg.2093, 657321.5.peg.1858, 657321.5.peg.2089